One subsystem of Path2Models BMID000000141325, a genome-scale metabolic model of Neosartorya fumigata (strain ATCC MYA-4609 / Af293 / CBS 101355 / FGSC A1100): 1 reaction and 1 gene.
The model assigns no subsystems; reactions are grouped by the KEGG pathway of their KEGG reaction, so a group may be only a fragment of its pathway. Arrows are two-way because the pipeline did not curate directions.

1. Urea amidohydrolase, EC 3.5.1.5
   2 H(+) + urea + H2O <-> CO(2) + 2 NH4(+)  (intracellular)
   Genes: AFUA_1G04560

Subsystem: Atrazine degradation